Geraniol degradation in Lacticaseibacillus rhamnosus
Subsystem of Lactobacillus rhamnosus strain 526_LRHA (Tjmoutinho/Lactobacillus), a genome-scale metabolic model of Lacticaseibacillus rhamnosus. It holds 3 reactions and 1 gene.
The model file names no subsystems; reactions are grouped by the subsystem or pathway that their identifiers have in BiGG, VMH, KEGG or MetaCyc, so a group may be only a fragment of its pathway.

1. rxn07875, EC 1.2.1.-, 1.2.1.86
   H2O + NAD + Geranial <-> NADH + 2 H+ + Geranic acid  (cytosol)
   Genes: 47715__SBML_DOThSBML_DOT__peg_._278

2. rxn07876, EC 1.2.1.-
   H2O + NAD + (R)-(+)-Citronellal <-> NADH + 2 H+ + Citronellate  (cytosol)
   Genes: 47715__SBML_DOThSBML_DOT__peg_._278

3. rxn07885, EC 1.2.1.-
   H2O + NAD + (S)-(-)-Citronellal <-> NADH + 2 H+ + Citronellate  (cytosol)
   Genes: 47715__SBML_DOThSBML_DOT__peg_._278